Reactions with no subsystem in Staphylococcus aureus subsp aureus 21333
Subsystem of AGORA2 Staphylococcus aureus subsp aureus 21333, a genome-scale metabolic model of Staphylococcus aureus subsp aureus 21333, version 2.01. It holds 15 reactions and 21 genes.

1. ATP synthase (four protons for one ATP) (ATPS4), EC 3.6.3.14
   ADP [cytosol] + 4 H+ [extracellular space] + phosphate [cytosol] → ATP [cytosol] + H2O [cytosol] + 3 H+ [cytosol]
   Genes: SA21333_RS07010 and SA21333_RS07015 and unknown genes and SA21333_RS07005 and unknown gene and SA21333_RS07000 and SA21333_RS06995
   MetaNetX MNXR81785

2. cytochrome oxidase bd (ubiquinol-8: 2 protons) (CYTBD), EC 1.10.3.14
   2 H+ [cytosol] + 0.5 O2 [cytosol] + Ubiquinol-8 [cytosol] → H2O [cytosol] + 2 H+ [extracellular space] + Ubiquinone-8 [cytosol]
   Genes: 904767.3.2476_19.peg or 904767.3.2477.peg
   MetaNetX MNXR55178

3. hydrogenase (ubiquinone-8: 2 protons) (HYD1), EC 1.12.99.6
   Hydrogen [cytosol] + 2 H+ [cytosol] + Ubiquinone-8 [cytosol] → 2 H+ [extracellular space] + Ubiquinol-8 [cytosol]
   Genes: unknown genes and SA21333_RS16535 and unknown genes
   MetaNetX MNXR69266

4. NADH dehydrogenase (ubiquinone-8 ) (NADH5), EC 1.6.5.3
   H+ + NADH + Ubiquinone-8 → NAD+ + Ubiquinol-8  (cytosol)
   Genes: (SA21333_RS13565 or SA21333_RS13580) or SA21333_RS11095
   MetaNetX MNXR83430

5. Nitrate reductase (Ubiquinol-8) (NO3R1), EC 1.7.99.4
   2 H+ [cytosol] + Nitrate [cytosol] + Ubiquinol-8 [cytosol] → H2O [cytosol] + 2 H+ [extracellular space] + Nitrite [cytosol] + Ubiquinone-8 [cytosol]
   Genes: 904767.3.1018_3.peg or 904767.3.1019_4.peg or 904767.3.1020_2.peg or 904767.3.1021_1.peg
   MetaNetX MNXR55771

6. nitrite Reductase (NADH) (NTRIR2x), EC 1.7.1.15
   5 H+ + 3 NADH + Nitrite → 2 H2O + 3 NAD+ + Ammonium  (cytosol)
   Genes: 904767.3.1023_52.peg or 904767.3.1024_49.peg
   MetaNetX MNXR83471

7. Nitrite reductase (NADP) (NTRIR2y), EC 1.7.1.4
   5 H+ + 3 NADPH + Nitrite → 2 H2O + 3 NADP+ + Ammonium  (cytosol)
   Genes: 904767.3.1023_52.peg or 904767.3.1024_49.peg
   MetaNetX MNXR83472

8. Cytochrome oxidase, proton pump (Menaquinol) (CYOmq), EC 1.10.3.12
   4 H+ [cytosol] + Menaquinol 8 [cytosol] + 0.5 O2 [cytosol] → H2O [cytosol] + 4 H+ [extracellular space] + Menaquinone 8 [cytosol]
   Genes: 904767.3.2502_12.peg or 904767.3.2503_11.peg or 904767.3.2504_9.peg or 904767.3.2505_10.peg

9. NADH dehydrogenase (menaquinone-8 & 0 protons) (NADH10), EC 1.6.5.3
   H+ + Menaquinone 8 + NADH → Menaquinol 8 + NAD+  (cytosol)
   Genes: (SA21333_RS13580 or SA21333_RS13565) or SA21333_RS11095
   MetaNetX MNXR83428

10. cytochrome oxidase bd (menaquinol-8: 2 protons) (CYTBD2), EC 1.10.3.12
   2 H+ [cytosol] + Menaquinol 8 [cytosol] + 0.5 O2 [cytosol] → H2O [cytosol] + 2 H+ [extracellular space] + Menaquinone 8 [cytosol]
   Genes: 904767.3.2476_19.peg or 904767.3.2477.peg
   MetaNetX MNXR68616

11. bio1
   0.0079397 10-Formyltetrahydrofolate + 0.0079397 2-Demethylmenaquinone 8 + 0.0079397 5-Methyltetrahydrofolate + 0.0079397 acyl carrier protein + 0.0018061 Peptidoglycan polymer (n subunits) + 0.0079397 Adenosylcobalamin + 0.0018061 Anteisoheptadecanoyllipoteichoic acid (n=24), linked, unsubstituted + 0.0018061 Anteisoheptadecanoyllipoteichoic acid (n=24), linked, N-acetyl-D-glucosamine + 0.0018061 Anteisoheptadecanoyllipoteichoic acid (n=24), linked, D-alanine substituted + 0.0018061 Anteisoheptadecanoyllipoteichoic acid (n=24), linked, glucose substituted + 0.26756 L-alanine + 0.0079397 S-Adenosyl-L-methionine + 0.1934 L-arginine + 0.14833 L-asparagine + 0.14833 L-aspartate + 41.2914 ATP + 0.0079397 calcium(2+) + 0.0079397 Chloride + 0.0085871 cardiolipin (tetraoctadecanoyl, n-C18:0) + 0.0085871 cardiolipin (14-methyl-hexadecanoyl, anteiso-C17) + 0.0085871 cardiolipin (15-methyl-hexadecanoyl, iso-C17) + 0.0079397 CoA + 0.0079397 Co2+ + 0.026124 CTP + 0.0079397 Cu2+ + 0.056954 L-cysteine + 0.018089 dATP + 0.0087892 dCTP + 0.0087892 dGTP + DNA replication + 0.018089 dTTP + 0.0079397 FAD + 0.0079397 Fe2+ + 0.0079397 Fe3+ + 0.261 L-glutamine + 0.261 L-glutamate + 0.40933 Glycine + 0.0018061 glycerol teichoic acid (n=45), linked, unsubstituted + 0.0018061 glycerol teichoic acid (n=45), linked, D-ala substituted + 0.0018061 glycerol teichoic acid (n=45), linked, glucose substituted + 0.0079397 Reduced glutathione + 0.042403 GTP + 41.257 H+ + 0.081948 L-histidine + 0.0018061 Isoheptadecanoyllipoteichoic acid (n=24), linked, unsubstituted + 0.0018061 Isoheptadecanoyllipoteichoic acid (n=24), linked, N-acetyl-D-glucosamine + 0.0018061 Isoheptadecanoyllipoteichoic acid (n=24), linked, D-alanine substituted + 0.0018061 Isoheptadecanoyllipoteichoic acid (n=24), linked, glucose substituted + 0.27043 L-isoleucine + 0.0079397 potassium + 0.34746 L-leucine + 0.3237 L-lysine + 0.1135 L-methionine + 0.0079397 magnesium + 0.0079397 Mn2+ + 0.0079397 Menaquinone 8 + 0.0079397 NAD+ + 0.0079397 NADP+ + 0.0085871 phosphatidylethanolamine (dioctadecanoyl, n-C18:0) + 0.0085871 Phosphatidylethanolamine (14-methyl-hexadecanoyl, anteiso-C17) + 0.0085871 Phosphatidylethanolamine (15-methyl-hexadecanoyl, iso-C17) + 0.0085871 Phosphatidylglycerol (dioctadecanoyl, n-C18:0) + 0.0085871 Phosphatidylglycerol (14-methyl-hexadecanoyl, anteiso-C17) + 0.0085871 Phosphatidylglycerol (15-methyl-hexadecanoyl, iso-C17) + 0.17619 L-phenylalanine + 0.0079397 Protoheme + 0.16103 L-proline + Protein biosynthesis + 0.0079397 Putrescine + 0.0079397 Pyridoxal 5-phosphate + 0.0079397 Ubiquinone-8 + 0.0079397 Riboflavin + RNA transcription + 0.21675 L-serine + 0.0079397 Siroheme + 0.0079397 sulfate + 0.0079397 Spermidine + 0.0018061 Stearoyllipoteichoic acid (n=24), linked, unsubstituted + 0.0018061 Stearoyllipoteichoic acid (n=24), linked, N-acetyl-D-glucosamine + 0.0018061 Stearoyllipoteichoic acid (n=24), linked, D-alanine substituted + 0.0018061 Stearoyllipoteichoic acid (n=24), linked, glucose substituted + 0.0018061 minor teichoic acid (acetylgalactosamine glucose phosphate, n=30) + 0.001806 teichuronic acid (GlcA + GalNac, 45 repeating unit) + 0.0079397 5,6,7,8-Tetrahydrofolate + 0.0079397 Thiamine diphosphate + 0.18684 L-threonine + 0.054496 L-tryptophan + 0.11104 L-tyrosine + 0.0018061 Undecaprenyl diphosphate + 0.001806 UDP-D-glucuronate + 0.028225 UTP + 0.30772 L-valine + 0.0079397 Zinc → 0.0072242 Peptidoglycan polymer (n-1 subunits) + 41.257 ADP + 0.0079397 apoprotein + Produced biomass + 0.0079397 Cobinamide + 0.0079397 5,6-Dimethylbenzimidazole + 45.354 H2O + 41.2491 phosphate + 0.1849 Diphosphate  (cytosol)

12. Nitrate reductase (Menaquinol-8) (NO3R2), EC 1.7.99.4
   2 H+ [cytosol] + Menaquinol 8 [cytosol] + Nitrate [cytosol] → H2O [cytosol] + 2 H+ [extracellular space] + Menaquinone 8 [cytosol] + Nitrite [cytosol]
   Genes: 904767.3.1018_3.peg or 904767.3.1019_4.peg or 904767.3.1020_2.peg or 904767.3.1021_1.peg
   MetaNetX MNXR69545

13. Trimethylamine N-oxide reductase (menaquinol 8) (TMAOR1), EC 1.6.6.9
   H+ + Menaquinol 8 + Trimethylamine N-oxide → H2O + Menaquinone 8 + trimethylamine  (cytosol)
   MetaNetX MNXR26708

14. NADH dehydrogenase (demethylmenaquinone-8 & 0 protons) (NADH9), EC 1.6.5.3
   2-Demethylmenaquinone 8 + H+ + NADH → 2-Demethylmenaquinol 8 + NAD+  (cytosol)
   Genes: (SA21333_RS13565 or SA21333_RS13580) or SA21333_RS11095
   MetaNetX MNXR26765

15. Trimethylamine N-oxide reductase (demethylmenaquinol 8) (TMAOR2), EC 1.6.6.9
   2-Demethylmenaquinol 8 + H+ + Trimethylamine N-oxide → 2-Demethylmenaquinone 8 + H2O + trimethylamine  (cytosol)
   MetaNetX MNXR26771